One subsystem of Path2Models BMID000000141688, a genome-scale metabolic model of Mus musculus: 13 reactions and 20 genes.
The model assigns no subsystems; reactions are grouped by the KEGG pathway of their KEGG reaction, so a group may be only a fragment of its pathway. Arrows are two-way because the pipeline did not curate directions.

1. Hydrogen selenide:NADP+ oxidoreductase, EC 1.8.1.2, 1.8.1.9
   2 H(+) + 3 H2O + 3 NADP(+) + hydrogen selenide <=> 5 H(+) + selenous acid + 3 NADPH  (intracellular)
   Genes: Txnrd3 or Txnrd2 or Txnrd1

2. ATP:selenide, water phosphotransferase, EC 2.7.9.3
   H2O + ATP + hydrogen selenide <=> H(+) + selenophosphate + AMP + phosphate  (intracellular)
   Genes: Sephs1 or Sephs2 or MetaCyc_MGI_108388_MONOMER or MetaCyc_MGI_1923580_MONOMER

3. selenophosphate:O-phospho-L-seryl-tRNA(Sec) selenium transferase, EC 2.9.1.2
   selenophosphate + H2O + O-Phosphoseryl-tRNA(Sec) <=> 2 phosphate + L-selenocysteinyl-tRNA(Sec)  (intracellular)
   Genes: Sepsecs

4. L-methionine:methylselenopyruvate aminotransferase, EC 2.6.1.-
   Se-methyl-L-selenocysteine zwitterion + 4-methylthio-2-oxobutanoate <=> Methylselenopyruvate + L-methionine zwitterion  (intracellular)
   Genes: Kyat3 or Kyat1

5. L-seryl-tRNA(Sec) kinase, EC 2.7.1.164
   ATP + L-seryl-tRNA(Sec) <=> O-Phosphoseryl-tRNA(Sec) + ADP  (intracellular)
   Genes: Pstk

6. L-selenocysteine selenide-lyase (L-alanine-forming), EC 4.4.1.16
   H(+) + L-alanine zwitterion + an oxidized electron acceptor + hydrogen selenide <=> AH2 + L-selenocysteine zwitterion  (intracellular)
   Genes: Scly or MetaCyc_MGI_1355310_MONOMER

7. ATP:selenate adenylyltransferase, EC 2.7.7.4
   2 H(+) + selenic acid + ATP <=> 2 H(+) + diphosphate(3-) + adenosine 5'-phosphoselenate  (intracellular)
   Genes: Papss1 or Papss2

8. Selenomethionine:tRNAMet ligase (AMP-forming), EC 6.1.1.10
   diphosphate(3-) + AMP + Sem-tRNA(Met) <=> L-selenomethionine + ATP + tRNA(Met)  (intracellular)
   Genes: Mars2 or Mars1

9. Selenomethionine methanethiol-lyase (deaminating), EC 4.4.1.1, 4.4.1.11
   NH4(+) + 2-oxobutanoate + methylselenol <=> L-selenomethionine + H2O  (intracellular)
   Genes: Cth

10. 5-methyltetrahydropteroyltri-L-glutamate:L-selenohomocysteine Se-methyltransferase, EC 2.1.1.13, 2.1.1.14
   5 H(+) + L-selenomethionine + tetrahydropteroyltri-L-glutamate(4-) <=> 5 H(+) + selenohomocysteine + 5-methyltetrahydropteroyltri-L-glutamate(4-)  (intracellular)
   Genes: Mtr

11. Se-methyl-L-selenocysteine methaneselenol-lyase (deaminating; pyruvate-forming), EC 4.4.1.16
   H2O + Se-methyl-L-selenocysteine zwitterion <=> NH4(+) + pyruvate + methylselenol  (intracellular)
   Genes: Scly

12. methaneselenol:NADP+ oxidoreductase, EC 1.8.1.9
   2 H2O + 2 NADP(+) + methylselenol <=> 2 H(+) + Methylselenic acid + 2 NADPH  (intracellular)
   Genes: Txnrd3 or Txnrd2 or Txnrd1

13. S-adenosyl-L-methionine:dimethyl-selenide Se-methyltransferase, EC 2.1.1.96
   S-adenosyl-L-homocysteine + Trimethylselenonium <=> S-adenosyl-L-methionine + dimethyl selenide  (intracellular)
   Genes: Inmt

Genes: Txnrd3, Txnrd2, Txnrd1, Sephs1, Sephs2, MetaCyc_MGI_108388_MONOMER, MetaCyc_MGI_1923580_MONOMER, Mars2, Mars1, Kyat3, Kyat1, Pstk, Sepsecs, Cth, Scly, MetaCyc_MGI_1355310_MONOMER, Papss1, Papss2, Mtr, Inmt

Subsystem: Selenocompound metabolism